Starch and sucrose metabolism in Shigella boydii CDC 3083-94
Subsystem of Shigella_2 (cgj-tang/MAMBO_MCMC_run), a genome-scale metabolic model of Shigella boydii CDC 3083-94. It holds 13 reactions and 21 genes.
The model file names no subsystems; reactions are grouped by the subsystem or pathway that their identifiers have in BiGG, VMH, KEGG or MetaCyc, so a group may be only a fragment of its pathway.

1. maltose glucohydrolase (rxn00022_c0), EC 3.2.1.20
   H2O + Maltose => 2 D-Glucose  (cytosol_0)
   Genes: ((fig|344609.11.peg.389) or (fig|344609.11.peg.390) or (fig|344609.11.peg.388)) or (fig|344609.11.peg.1056)

2. Amylomaltase (maltotetraose) (rxn08127_c0), EC 2.4.1.25, 2.4.1.8, 3.2.1.20
   Maltose + Maltotetraose <=> D-Glucose + Maltopentaose  (cytosol_0)
   Genes: fig|344609.11.peg.4165

3. Amylomaltase (maltopentaose) (rxn08128_c0), EC 2.4.1.25, 2.4.1.8, 3.2.1.20
   Maltose + Maltopentaose <=> D-Glucose + Maltohexaose  (cytosol_0)
   Genes: fig|344609.11.peg.4165

4. alpha,alpha-Trehalose-6-phosphate phosphoglucohydrolase (rxn00606_c0), EC 3.2.1.122, 3.2.1.93
   H2O + Trehalose 6-phosphate <=> D-Glucose + D-glucose-6-phosphate  (cytosol_0)
   Genes: fig|344609.11.peg.5284

5. Amylomaltase (maltotriose) (rxn08126_c0), EC 2.4.1.25, 2.4.1.8, 3.2.1.20
   Maltose + Amylotriose <=> D-Glucose + Maltotetraose  (cytosol_0)
   Genes: fig|344609.11.peg.4165

6. alpha,alpha-Trehalose glucohydrolase (rxn00007_c0), EC 3.2.1.28
   H2O + TRHL <=> 2 D-Glucose  (cytosol_0)
   Genes: ((fig|344609.11.peg.1490) or (fig|344609.11.peg.4302) or (fig|344609.11.peg.1491)) or (fig|344609.11.peg.4302) or (fig|344609.11.peg.1997)

7. Maltose alpha-D-glucosylmutase (rxn01134_c0), EC 5.4.99.16
   Maltose <=> TRHL  (cytosol_0)
   Genes: (fig|344609.11.peg.3674) or (fig|344609.11.peg.3673) or (fig|344609.11.peg.3675)

8. ATP alpha D glucose 1 phosphate adenylyltransferase (rxn00695_c0), EC 2.7.7.27
   ATP + Glucose-1-phosphate <=> PPi + ADPglucose  (cytosol_0)
   Genes: unknown gene and (fig|344609.11.peg.4268)

9. cellobiose glucohydrolase (rxn00020_c0), EC 3.2.1.21
   H2O + CELB => 2 beta-D-Glucose  (cytosol_0)
   Genes: fig|344609.11.peg.936

10. Trehalose-6-phosphate phosphohydrolase (rxn02004_c0), EC 3.1.3.12
   H2O + Trehalose 6-phosphate => Phosphate + TRHL  (cytosol_0)
   Genes: fig|344609.11.peg.1138

11. 3 phospho D glyceroyl phosphate alpha D glucose 1 phosphate 6 phosphotransferase (rxn01215_c0), EC 2.7.1.106
   H+ + Glucose-1-phosphate + 1,3-Bisphospho-D-glycerate <=> 3-Phosphoglycerate + alpha-D-glucose-1,6-biphosphate  (cytosol_0)
   Genes: fig|344609.11.peg.4800

12. Maltose-6'-phosphate 6-phosphoglucohydrolase (rxn00607_c0), EC 3.2.1.122
   H2O + maltose-6-phosphate => D-Glucose + D-glucose-6-phosphate  (cytosol_0)
   Genes: (fig|344609.11.peg.4638) or (fig|344609.11.peg.4636) or (fig|344609.11.peg.4637)

13. GTP:alpha-D-glucose-1-phosphate guanylyltransferase (rxn00700_c0), EC 2.7.7.34
   GTP + Glucose-1-phosphate <=> PPi + GDP-glucose  (cytosol_0)
   Genes: fig|344609.11.peg.2666